Pathway: Sulfur cycle - Paenarthrobacter ureafaciens
KEGG pathway pue01320
Organism: Paenarthrobacter ureafaciens (Prokaryotes > Bacteria > Actinomycetota > Paenarthrobacter)
Genes are placed on KEGG's reference pathway by orthology. The organism may not use every step.
Class: Pathway map

Sulfur is one of the six most common chemical elements CHNOPS that constitute living organisms. This map shows a biogeochemical cycle of sulfur compounds and how different microorganisms are responsible for chemical transformations under different environments including atmospheric, hydrospheric and lithospheric environments. Details of chemical reactions and responsible enzymes are shown in map00920 for Sulfur metabolism. Here chemical transformations are represented by KEGG modules, including sulfur reduction from elemental sulfur to hydrogen sulfide by sulfur-reducing bacteria and archaea, sulfide oxidation from hydrogen sulfide to elemental sulfur by sulfur-oxidizing phototrophs, sulfur oxidataion from thiosulfate to sulfate by sulfur-oxidizing chemotrophs, dissimilatory sulfate reduction by sulfate-reducing bacteria and archaea, and assimilatory sulfate reduction by both prokaryotes and eukaryotes excluding animals.

Assimilatory sulfate reduction, sulfate => H2S (module M00176, partly present):
(1) Sulfate => Adenylyl sulfate. ATP + Sulfate <=> Diphosphate + Adenylyl sulfate (R00529, EC 2.7.7.4). Catalysed by sulfate adenylyltransferase subunit 1: FV140_16720; sulfate adenylyltransferase subunit 2: cysD (FV140_16725).
(2) Adenylyl sulfate => 3'-Phosphoadenylyl sulfate. Reaction R00509. No gene is listed for this step.
(3) 3'-Phosphoadenylyl sulfate => Sulfite. Thioredoxin + 3'-Phosphoadenylyl sulfate <=> Thioredoxin disulfide + Sulfite + Adenosine 3',5'-bisphosphate (R02021, EC 1.8.4.8). Catalysed by phosphoadenosine phosphosulfate reductase: FV140_16730.
(4) Sulfite => Hydrogen sulfide. Hydrogen sulfide + 6 Oxidized ferredoxin + 3 H2O <=> Sulfite + 6 Reduced ferredoxin + 6 H+ (R00859, EC 1.8.7.1). Catalysed by sulfite reductase (ferredoxin): FV140_16735.

Further reactions:
- Hydrogen sulfide => L-Cysteine. O-Acetyl-L-serine + Hydrogen sulfide <=> L-Cysteine + Acetate (R00897, EC 2.5.1.47). Catalysed by cysteine synthase: cysK (FV140_12185).

Modules complete in this genome:
- Cysteine biosynthesis, serine => cysteine (M00021)
